1496.3075.PATRIC.KEGGprot.bhi (csbl/cdifficile_diet_interactions): Pyruvate metabolism
Organism: an organism or community that the file does not name
9 reactions and 23 genes.
The model file names no subsystems; reactions are grouped by the subsystem or pathway that their identifiers have in BiGG, VMH, KEGG or MetaCyc, so a group may be only a fragment of its pathway.
Identifiers like pdu:PDUR_27595 are KEGG genes, often of other species, which seem to stand in for this genome's matching genes.

reaction | equation | compartment | EC | gene rule | PMID
(R)-S-Lactoylglutathione methylglyoxal-lyase (isomerizing) | (R)-S-Lactoylglutathione <=> GSH + 2-Oxopropanal | cytosol | 4.4.1.5 | pdu:PDUR_27595 or efc:EFAU004_01644 or cdf:CD630_11340 or pdc:CDIF630_03933 | -
Glyoxalase Ii | H2O + (R)-S-Lactoylglutathione <=> GSH + H+ + D-Lactate | cytosol | 3.1.2.6 | cdf:CD630_27420 or aaq:AOC05_04190 or haxi:HAALTHF_35130n or ckl:CKL_3322 or asul:DFR86_10350 or cck:Ccar_10345 or mett:CIT01_07950 or dpi:BN4_11624 or roc:HF520_14930 | -
D-Lactate Dehydrogenase | NAD + D-Lactate <=> NADH + Pyruvate + H+ | cytosol | 1.1.1.28 | cdf:CD630_03940 | -
ATP:pyruvate, water phosphotransferase | Pyruvate + H2O + ATP => AMP + Phosphate + Phosphoenolpyruvate + 3 H+ | cytosol | 2.7.9.2 | bsu:BSU35190 | -
NTP:pyruvate O2-phosphotransferase | NTP + Pyruvate <=> NDP + Phosphoenolpyruvate + H+ | cytosol | 2.7.1.40 | cdc:CD196_3170 | -
'malic' enzyme | L-Malate + NAD <=> CO2 + NADH + Pyruvate | cytosol | 1.1.1.38, 1.1.1.39 | pdc:CDIF630_01141 | -
Pyruvate Formate Lyase | CoA + Pyruvate <=> Acetyl-CoA + Formate | cytosol | 2.3.1.54 | ctae:BGI42_07810 or cazo:G3A45_10220 or pca:Pcar_1397 or cdf:CD630_07590 | -
Ppdk | ATP + Phosphate + Pyruvate => PPi + AMP + Phosphoenolpyruvate + 2 H+ | cytosol | 2.7.9.1 | cdc:CD196_2254 | -
Lactate Racemase | L-Lactate <=> D-Lactate | cytosol | 5.1.2.1 | cdf:CD630_11700 | -

Genes: pdu:PDUR_27595, efc:EFAU004_01644, cdf:CD630_11340, pdc:CDIF630_03933, bsu:BSU35190, pdc:CDIF630_01141, cdf:CD630_27420, aaq:AOC05_04190, haxi:HAALTHF_35130n, ckl:CKL_3322, asul:DFR86_10350, cck:Ccar_10345, mett:CIT01_07950, dpi:BN4_11624, roc:HF520_14930, ctae:BGI42_07810, cazo:G3A45_10220, pca:Pcar_1397, cdf:CD630_07590, cdf:CD630_03940, cdc:CD196_2254, cdf:CD630_11700, cdc:CD196_3170